Cardiolipin Biosynthesis CL(22:6(4Z,7Z,10Z,13Z,16Z,19Z)/18:0/20:2(11Z,14Z)/18:0) (SMP0696261)

Organism: Rattus norvegicus
Category: Metabolite Pathway / Metabolic
Propagated by homology from SMP0239332

Summary:
Cardiolipin (CL) is an important component of the inner mitochondrial membrane where it constitutes about 20% of the total lipid composition. It is essential for the optimal function of numerous enzymes that are involved in mitochondrial energy metabolism (Wikipedia). Cardiolipin biosynthesis occurs mainly in the mitochondria, but there also exists an alternative synthesis route for CDP-diacylglycerol that takes place in the endoplasmic reticulum. This second route may supplement this pathway. All membrane-localized enzymes are coloured dark green in the image. First, dihydroxyacetone phosphate (or glycerone phosphate) from glycolysis is used by the cytosolic enzyme glycerol-3-phosphate dehydrogenase [NAD(+)] to synthesize sn-glycerol 3-phosphate. Second, the mitochondrial outer membrane enzyme glycerol-3-phosphate acyltransferase esterifies an acyl-group to the sn-1 position of sn-glycerol 3-phosphate to form 1-acyl-sn-glycerol 3-phosphate (lysophosphatidic acid or LPA). Third, the enzyme 1-acyl-sn-glycerol-3-phosphate acyltransferase converts LPA into phosphatidic acid (PA or 1,2-diacyl-sn-glycerol 3-phosphate) by esterifying an acyl-group to the sn-2 position of the glycerol backbone. PA is then transferred to the inner mitochondrial membrane to continue cardiolipin synthesis. Fourth, magnesium-dependent phosphatidate cytidylyltransferase catalyzes the conversion of PA into CDP-diacylglycerol. Fifth, CDP-diacylglycerol--glycerol-3-phosphate 3-phosphatidyltransferase synthesizes phosphatidylglycerophosphate (PGP). Sixth, phosphatidylglycerophosphatase and protein-tyrosine phosphatase dephosphorylates PGP to form phosphatidylglycerol (PG). Last, cardiolipin synthase catalyzes the synthesis of cardiolipin by transferring a phosphatidyl group from a second CDP-diacylglycerol to PG. It requires a divalent metal cation cofactor.

References:
PMID 15057822, PMID 22673903, PMID 15489334, PMID 15632090